One subsystem of Alcanivorax-pacificus (paromita98/RECONSTRUCTION-OF-GENOME-SCALE-METABOLIC-MODEL), a genome-scale metabolic model of Isoalcanivorax pacificus: 3 reactions.

1. rxn03721, EC 3.1.8.1
   H2O + DNTP <=> H+ + PNP + DETP  (cytosol)
   KEGG R05421; MetaNetX MNXR109569

2. rxn03837, EC 3.1.8.1
   H2O + Paraoxon <=> H+ + PNP + Diethylphosphoric acid  (cytosol)
   KEGG R05548; MetaNetX MNXR109675

3. rxn11584, EC 3.1.8.1
   H2O + Aryl dialkyl phosphate <=> H+ + Phenol + Dialkyl phosphate  (cytosol)
   KEGG R03979; MetaNetX MNXR108565

Subsystem: chlorpyrifos degradation